# Biosynthesis of nucleotide sugars - Encephalitozoon cuniculi
KEGG pathway ecu01250
Organism: Encephalitozoon cuniculi (Eukaryotes > Fungi > Fungi incertae sedis > Microsporidia)
Genes are placed on KEGG's reference pathway by orthology. The organism may not use every step.
Class: Pathway map

UDP-Glc biosynthesis, Glc => UDP-Glc (module M00549, complete in this genome):
Step 1: alpha-D-Glucose => alpha-D-Glucose 6-phosphate. ATP + alpha-D-Glucose <=> ADP + alpha-D-Glucose 6-phosphate (R01786, EC 2.7.1.1). Catalysed by hexokinase: ECU11_1540.
Step 2: alpha-D-Glucose 6-phosphate => D-Glucose 1-phosphate. D-Glucose 1-phosphate <=> alpha-D-Glucose 6-phosphate (R00959, EC 5.4.2.2). Catalysed by phosphoglucomutase / phosphopentomutase: ECU03_0340.
Step 3: D-Glucose 1-phosphate => UDP-glucose. UTP + D-Glucose 1-phosphate <=> Diphosphate + UDP-glucose (R00289, EC 2.7.7.9). Catalysed by UTP--glucose-1-phosphate uridylyltransferase: ECU03_0280.

GDP-Man biosynthesis, Man => GDP-Man (module M01015, complete in this genome):
Step 1: D-Mannose => D-Mannose 6-phosphate. ATP + D-Mannose <=> ADP + D-Mannose 6-phosphate (R01326, EC 2.7.1.1). Catalysed by hexokinase: ECU11_1540.
Step 2: D-Mannose 6-phosphate <=> D-Mannose 1-phosphate (R01818, EC 5.4.2.8). Catalysed by phosphomannomutase: ECU05_0260.
Step 3: D-Mannose 1-phosphate => GDP-mannose. GTP + D-Mannose 1-phosphate <=> Diphosphate + GDP-mannose (R00885, EC 2.7.7.13). Catalysed by mannose-1-phosphate guanylyltransferase: ECU11_0690.

UDP-GlcNAc biosynthesis, eukaryotes, Fru-6P => UDP-GlcNAc (module M00892, partly present):
Step 1: D-Fructose 6-phosphate => D-Glucosamine 6-phosphate. L-Glutamine + D-Fructose 6-phosphate <=> L-Glutamate + D-Glucosamine 6-phosphate (R00768, EC 2.6.1.16). Catalysed by glutamine---fructose-6-phosphate transaminase (isomerizing): ECU07_1280.
Step 2: D-Glucosamine 6-phosphate => N-Acetyl-D-glucosamine 6-phosphate. Acetyl-CoA + D-Glucosamine 6-phosphate <=> CoA + N-Acetyl-D-glucosamine 6-phosphate (R02058, EC 2.3.1.4). Catalysed by glucosamine-phosphate N-acetyltransferase: ECU07_1760.
Step 3: N-Acetyl-D-glucosamine 6-phosphate <=> N-Acetyl-alpha-D-glucosamine 1-phosphate (R08193, EC 5.4.2.3). Catalysed by phosphoacetylglucosamine mutase: ECU01_0650.
Step 4: N-Acetyl-alpha-D-glucosamine 1-phosphate => UDP-N-acetyl-alpha-D-glucosamine. Reaction R00416. No gene is listed for this step.

Further reactions:
alpha-D-Glucose 6-phosphate <=> D-Fructose 6-phosphate (R13199, EC 5.3.1.9). Catalysed by glucose-6-phosphate isomerase: ECU05_0650.
D-Fructose => D-Fructose 6-phosphate. ATP + D-Fructose <=> ADP + D-Fructose 6-phosphate (R00760, EC 2.7.1.1). Catalysed by hexokinase: ECU11_1540.
D-Glucosamine => D-Glucosamine 6-phosphate. ATP + D-Glucosamine <=> ADP + D-Glucosamine 6-phosphate (R01961, EC 2.7.1.1). Catalysed by hexokinase: ECU11_1540.

Modules complete in this genome:
UDP-Glc biosynthesis, Glc => UDP-Glc (M00549)
GDP-Man biosynthesis, Man => GDP-Man (M01015)
